# Toluene degradation - Methylomonas sp. LL1
KEGG pathway mell00623
Organism: Methylomonas sp. LL1 (Prokaryotes > Bacteria > other Gammaproteobacteria > Methylomonas)
Projected from a reference pathway through KEGG orthologs, so not all of it need apply to this organism.
Class: Metabolism > Xenobiotics biodegradation and metabolism

Reactions
- 4-Cresol => 4-Hydroxybenzaldehyde. 4-Cresol + 4 Oxidized azurin + H2O <=> 4-Hydroxybenzaldehyde + 4 Reduced azurin + 4 H+ (R02675, EC 1.17.9.1). Catalysed by 4-cresol dehydrogenase (hydroxylating) flavoprotein subunit: IVG45_13740.
- 2,4-Dimethylphenol => 4-Hydroxy-3-methylbenzaldehyde. 2,4-Dimethylphenol + 4 Oxidized azurin + H2O <=> 4-Hydroxy-3-methylbenzaldehyde + 4 Reduced azurin + 4 H+ (R11194, EC 1.17.9.1). Catalysed by 4-cresol dehydrogenase (hydroxylating) flavoprotein subunit: IVG45_13740.
